Nucleotide salvage pathway in Clostridium beijerinckii NCIMB 8052
Subsystem of AGORA2 Clostridium beijerinckii NCIMB 8052, a genome-scale metabolic model of Clostridium beijerinckii NCIMB 8052, version 2.01. It holds 4 reactions and 6 genes.

- Adenine + 5-Phospho-alpha-D-ribose 1-diphosphate → AMP + Diphosphate in the cytosol. Adenine Phosphoribosyltransferase (EC 2.4.2.7, 2.4.2.8), encoded by g.689.peg.181 or g.689.peg.5154.
- Guanine + 5-Phospho-alpha-D-ribose 1-diphosphate → GMP + Diphosphate in the cytosol. Guanine Phosphoribosyltransferase (EC 2.4.2.22, 2.4.2.7, 2.4.2.8), encoded by g.689.peg.935 or g.689.peg.3263.
- Hypoxanthine + 5-Phospho-alpha-D-ribose 1-diphosphate → IMP + Diphosphate in the cytosol. Hypoxanthine Phosphoribosyltransferase (Hypoxanthine) (EC 2.4.2.8), encoded by g.689.peg.935 or g.689.peg.3263.
- 5-Phospho-alpha-D-ribose 1-diphosphate + uracil → Diphosphate + UMP in the cytosol. uracil phosphoribosyltransferase (EC 2.4.2.9), encoded by g.689.peg.78 and (g.689.peg.3389 or g.689.peg.78).